Taurine and hypotaurine metabolism in Lactobacillus sp. UMNPBX2
Subsystem of Lactobacillus sp. UMNPBX2 (Tjmoutinho/Lactobacillus), a genome-scale metabolic model of Lactobacillus sp. UMNPBX2. It holds 3 reactions and 4 genes.
The model file names no subsystems; reactions are grouped by the subsystem or pathway that their identifiers have in BiGG, VMH, KEGG or MetaCyc, so a group may be only a fragment of its pathway.

1. ATP:acetate phosphotransferase, EC 2.7.2.1, 2.7.2.15
   ATP + Acetate <=> ADP + Acetylphosphate  (cytosol)
   Genes: 2042045_._3_._peg_._1006 or 2042045_._3_._peg_._736

2. acetyl-CoA:phosphate acetyltransferase, EC 2.3.1.8
   Phosphate + Acetyl-CoA <=> CoA + Acetylphosphate  (cytosol)
   Genes: 2042045_._3_._peg_._1044

3. L-arginine:taurine amidinotransferase, EC 2.1.4.1
   L-Arginine + Taurine <=> Ornithine + Taurocyamine  (cytosol)
   Genes: 2042045_._3_._peg_._914

Genes: 2042045_._3_._peg_._1006, 2042045_._3_._peg_._736, 2042045_._3_._peg_._914, 2042045_._3_._peg_._1044